Bile acid metabolism in Salmonella enterica subsp enterica serovar Kentucky str CVM29188
Subsystem of AGORA2 Salmonella enterica subsp enterica serovar Kentucky str CVM29188, a genome-scale metabolic model of Salmonella enterica subsp enterica serovar Kentucky str CVM29188, version 2.01. It holds 3 reactions and 2 genes.

1. Glycodeoxycholate hydrolysis by bile salt hydrolase (EC 3.5.1.24), periplasmatic (GDCABSHepp)
   Glycodeoxycholic Acid + Water -> deoxycholic acid + Glycine + proton  (periplasm)

2. rxn03289 (HC01459OR)
   3alpha,7alpha,12alpha,24-Tetrahydroxy-5beta-cholestanoyl-CoA + Nicotinamide adenine dinucleotide <-> 3alpha,7alpha,12alpha-trihydroxy-24-oxo-5beta-cholestan-26-oyl-CoA(4-) + proton + Nicotinamide adenine dinucleotide - reduced  (cytosol)
   Genes: SEKA_RS16085 or SEKA_RS23160

3. Taurodeoxycholate hydrolysis by bile salt hydrolase (EC 3.5.1.24), periplasmatic (TDCABSHepp)
   Water + Taurodeoxycholic acid -> deoxycholic acid + Taurine  (periplasm)

Genes: SEKA_RS16085, SEKA_RS23160